Alanine, aspartate and glutamate metabolism in Coprococcus catus (metagenomic species pangenome msp_0986)
Subsystem of Gut microbiome atlas model msp_0986, a genome-scale metabolic model of Coprococcus catus (metagenomic species pangenome msp_0986). It holds 18 reactions.
The model file names no subsystems; reactions are grouped by the subsystem or pathway that their identifiers have in BiGG, VMH, KEGG or MetaCyc, so a group may be only a fragment of its pathway.

- H2O + 2-Oxoglutaramate => NH3 + 2-Oxoglutarate in the cytosol. 2-Oxoglutaramate amidohydrolase (EC 3.5.1.3), no gene assigned.
- NADPH + 2-Oxoglutarate + L-Glutamine + H+ => NADP + 2 L-Glutamate in the cytosol. L-Glutamate:NADP+ oxidoreductase (transaminating) (EC 1.4.1.13), no gene assigned.
- ATP + NH3 + L-Glutamate => ADP + Phosphate + L-Glutamine + H+ in the cytosol. L-Glutamate:ammonia ligase (ADP-forming) (EC 6.3.1.2), no gene assigned.
- H2O + L-Glutamine => NH3 + L-Glutamate in the cytosol. L-Glutamine amidohydrolase (EC 3.5.1.2, 3.5.1.38, 6.3.5.5), no gene assigned.
- L-Glutamate + H+ => CO2 + GABA in the cytosol. L-Glutamate 1-carboxy-lyase (EC 4.1.1.15, 4.1.1.19), no gene assigned.
- 2-Oxoglutarate + GABA <=> L-Glutamate + 4-Oxobutanoate in the cytosol. 4-Aminobutanoate:2-oxoglutarate aminotransferase (EC 2.6.1.19), no gene assigned.
- 2-Oxoglutarate + L-Aspartate <=> L-Glutamate + Oxaloacetate in the cytosol. L-Aspartate:2-oxoglutarate aminotransferase (EC 2.6.1.1), no gene assigned.
- H2O + ATP + L-Aspartate + L-Glutamine => PPi + AMP + L-Glutamate + L-Asparagine in the cytosol. L-aspartate:L-glutamine amido-ligase (AMP-forming) (EC 6.3.5.4), no gene assigned.
- H2O + L-Asparagine => NH3 + L-Aspartate in the cytosol. L-Asparagine amidohydrolase (EC 3.5.1.1, 3.5.1.38), no gene assigned.
- H2O + O2 + L-Aspartate => NH3 + H2O2 + Oxaloacetate in the cytosol. L-Aspartic acid:oxygen oxidoreductase (deaminating) (EC 1.4.3.2, 1.4.3.16), no gene assigned.
- ATP + NH3 + L-Aspartate => PPi + AMP + L-Asparagine in the cytosol. L-Aspartate:ammonia ligase (AMP-forming) (EC 6.3.1.1), no gene assigned.
- L-Aspartate => NH3 + Fumarate in the cytosol. L-Aspartate ammonia-lyase (EC 3.5.1.38, 4.3.1.1), no gene assigned.
- L-Aspartate <=> D-Aspartate in the cytosol. L-Aspartate racemase (EC 5.1.1.13), no gene assigned.
- ATP + L-Aspartate + Citrulline <=> PPi + AMP + L-Argininosuccinate in the cytosol. L-Citrulline:L-aspartate ligase (AMP-forming) (EC 6.3.4.5), no gene assigned.
- L-Argininosuccinate => L-Arginine + Fumarate in the cytosol. N-(L-Argininosuccinate) arginie-lyase (EC 4.3.2.1), no gene assigned.
- L-Glutamine + D-fructose-6-phosphate => L-Glutamate + D-Glucosamine phosphate in the cytosol. L-Glutamine:D-fructose-6-phosphate aminotransferase (hexose (EC 2.6.1.16), no gene assigned.
- NADPH + NH3 + 2-Oxoglutarate + H+ => H2O + NADP + L-Glutamate in the cytosol. L-Glutamate:NADP+ oxidoreductase (deaminating) (EC 1.4.1.3, 1.4.1.4), no gene assigned.
- H2O + 2-Oxosuccinamate => NH3 + Oxaloacetate in the cytosol. 2-Oxosuccinamate amidohydrolase (EC 3.5.1.3), no gene assigned.